868_or_mb1_mdr_rdr_dp_mb2_lib_bz_fix (JorgeAEP/JorgeEspejel_MasterThesis): Transport, Outer Membrane
Organism: an organism or community that the file does not name
85 reactions and 23 genes.
The model file names no subsystems; reactions are grouped by the subsystem or pathway that their identifiers have in BiGG, VMH, KEGG or MetaCyc, so a group may be only a fragment of its pathway.

- 1,3-Propanediol [extracellular space] ⇌ 1,3-Propanediol [periplasm]. 1,3-propanediol transporter via diffusion (extracellular to periplasm), no gene assigned.
- 2,5-diketo-D-gluconate [extracellular space] ⇌ 2,5-diketo-D-gluconate [periplasm]. 2 5 diketo D gluconate transport via diffusion  extracellular to periplasm, no gene assigned.
- 2-Dehydro-D-gluconate [extracellular space] ⇌ 2-Dehydro-D-gluconate [periplasm]. Ketogluconate transport via diffusion  extracellular to periplasm, no gene assigned.
- 3-Methylbutanoic acid [extracellular space] ⇌ 3-Methylbutanoic acid [periplasm]. 3-methylbutanoic acid transport via diffusion (extracellular to periplasm), encoded by NCJNGA_02374 or NCJNGA_03938.
- 4-Hydroxybenzoate [extracellular space] ⇌ 4-Hydroxybenzoate [periplasm]. 4-Hydroxybenzoate transport (extracellular), encoded by NCJNGA_02374 or NCJNGA_03938.
- 6 acetylthiohexanoic acid [extracellular space] → 6 acetylthiohexanoic acid [periplasm]. 6 acetylthiohexanoic acid transport via diffusion  extracellular to periplasm, encoded by NCJNGA_00663.
- Adenosine [extracellular space] ⇌ Adenosine [periplasm]. Adenosine transport via diffusion (extracellular to periplasm), no gene assigned.
- L alaninylhistidine [extracellular space] ⇌ L alaninylhistidine [periplasm]. L Alaninylhistidine transport via diffusion  extracellular to periplasm, no gene assigned.
- L alaninylleucine [extracellular space] ⇌ L alaninylleucine [periplasm]. L Alaninylleucine transport via diffusion  extracellular to periplasm, no gene assigned.
- L alaninylthreonine [extracellular space] ⇌ L alaninylthreonine [periplasm]. L Alaninylthreonine transport via diffusion  extracellular to periplasm, no gene assigned.
- L alaninyltryptophan [extracellular space] ⇌ L alaninyltryptophan [periplasm]. L Alaninyltryptophan transport via diffusion  extracellular to periplasm, no gene assigned.
- Ampicillin [extracellular space] ⇌ Ampicillin [periplasm]. Ampicilin transport  extracellular, no gene assigned.
- Arsenate [extracellular space] ⇌ Arsenate [periplasm]. Arsenate transporter (extracellular to periplasm), encoded by NCJNGA_02374 or NCJNGA_03938.
- Beta alanylL alanine [extracellular space] ⇌ Beta alanylL alanine [periplasm]. Beta alanyl L alanine transport via diffusion  extracellular to periplasm, no gene assigned.
- Beta alanyl beta alanine [extracellular space] ⇌ Beta alanyl beta alanine [periplasm]. Beta alanyl beta alanine transport via diffusion  extracellular to periplasm, no gene assigned.
- Beta alanylL glycine [extracellular space] ⇌ Beta alanylL glycine [periplasm]. Beta alanyl L glycine transport via diffusion  extracellular to periplasm, no gene assigned.
- Beta alanylL leucine [extracellular space] ⇌ Beta alanylL leucine [periplasm]. L Histidinylglycine transport via diffusion  extracellular to periplasm, no gene assigned.
- Beta Alaninamide [extracellular space] ⇌ Beta Alaninamide [periplasm]. Beta Alaninamide transport via diffusion  extracellular to periplasm, no gene assigned.
- L-Carnosine [extracellular space] ⇌ L-Carnosine [periplasm]. L Carnosine transport via diffusion  extracellular to periplasm, no gene assigned.
- Catechol [extracellular space] ⇌ Catechol [periplasm]. Catechol transport via diffusion  extracellular to periplasm, no gene assigned.
- Trans-Cinnamate [extracellular space] ⇌ Trans-Cinnamate [periplasm]. Cinnamic acid transport  diffusion  extra organism, no gene assigned.
- Chloramphenicol [periplasm] + H+ [periplasm] → Chloramphenicol [extracellular space] + H+ [cytosol]. Chloramphenicol transport via TolC system, encoded by (NCJNGA_01727 and NCJNGA_01728 and NCJNGA_01729) or (NCJNGA_03797 and NCJNGA_04186 and NCJNGA_04187) or (NCJNGA_04186 and NCJNGA_04187 and NCJNGA_04188).
- Carbon monoxide [extracellular space] ⇌ Carbon monoxide [periplasm]. Co transport via diffusion (extracellular to periplasm), spontaneous (no gene).
- Chromate [extracellular space] ⇌ Chromate [periplasm]. Cromate transport via diffusion (extracellular to periplasm), encoded by NCJNGA_02374 or NCJNGA_03938.
- Copper [extracellular space] + H+ [periplasm] → Copper [periplasm] + H+ [cytosol]. Cupper transport via ton system  extracellular, encoded by NCJNGA_00235 and NCJNGA_00369 and NCJNGA_03401 and NCJNGA_03426.
- Deoxyadenosine [extracellular space] ⇌ Deoxyadenosine [periplasm]. Deoxyadenosine transport via diffusion (extracellular to periplasm), no gene assigned.
- Dodecanoate (n-C12:0) [extracellular space] → Dodecanoate (n-C12:0) [periplasm]. Fatty acid (dodecanoate) transport via facilitated irreversible diffusion (extracellular to periplasm), encoded by NCJNGA_00663.
- D-Lysine [extracellular space] ⇌ D-Lysine [periplasm]. D lysine transport via diffusion  extracellular to periplasm, no gene assigned.
- Dimethyl sulfone [extracellular space] ⇌ Dimethyl sulfone [periplasm]. Dimethyl sulfone transport via diffusion  extracellular to periplasm, no gene assigned.
- Doxorubicin [periplasm] + H+ [periplasm] → Doxorubicin [extracellular space] + H+ [cytosol]. Doxorubicin transport via TolC system, encoded by NCJNGA_03797 and NCJNGA_04186 and NCJNGA_04187.
- Deoxyuridine [extracellular space] ⇌ Deoxyuridine [periplasm]. Deoxyuridine transport via diffusion (extracellular to periplasm), no gene assigned.
- D Valine [extracellular space] ⇌ D Valine [periplasm]. D valine transport via diffusion  extracellular to periplasm, no gene assigned.
- Fe(III)dicitrate [extracellular space] + H+ [periplasm] → Fe(III)dicitrate [periplasm] + H+ [cytosol]. Ferric-dicitrate transport via ton system (extracellular), encoded by (NCJNGA_00235 and NCJNGA_00369 and NCJNGA_03426) or (NCJNGA_00235 and NCJNGA_01654 and NCJNGA_03426) or (NCJNGA_00367 and NCJNGA_01654 and NCJNGA_03426) or (NCJNGA_00235 and NCJNGA_01654 and NCJNGA_03426 and NCJNGA_04871).
- Fe-enterobactin [extracellular space] + H+ [periplasm] → Fe-enterobactin [periplasm] + H+ [cytosol]. Fe-enterobactin transport via ton system (extracellular), encoded by (NCJNGA_00235 and NCJNGA_03426) or (NCJNGA_00235 and NCJNGA_01654 and NCJNGA_03426) or (NCJNGA_00235 and NCJNGA_00369 and NCJNGA_00902 and NCJNGA_03426) or (NCJNGA_00235 and NCJNGA_00902 and NCJNGA_01654 and NCJNGA_03426) or (NCJNGA_00367 and NCJNGA_00902 and NCJNGA_01654 and NCJNGA_03426).
- Fusidic acid [periplasm] + H+ [periplasm] → Fusidic acid [extracellular space] + H+ [cytosol]. Fusidic acid transport via TolC system, encoded by NCJNGA_03797 and NCJNGA_04186 and NCJNGA_04187.
- Gallic acid [extracellular space] ⇌ Gallic acid [periplasm]. Gallate outer membrane porin transport, no gene assigned.
- L glycinylglutamine [extracellular space] ⇌ L glycinylglutamine [periplasm]. L Glycinylglutamine transport via diffusion  extracellular to periplasm, no gene assigned.
- L glycinylglutamate [extracellular space] ⇌ L glycinylglutamate [periplasm]. L Histidinylglycine transport via diffusion  extracellular to periplasm, no gene assigned.
- Glycylglycine [extracellular space] ⇌ Glycylglycine [periplasm]. L Glycinylglycine transport via diffusion  extracellular to periplasm, no gene assigned.
- L Glycinylmethionine [extracellular space] ⇌ L Glycinylmethionine [periplasm]. L Glycinylmethionine transport via diffusion  extracellular to periplasm, no gene assigned.
- Glycylphenylalanine [extracellular space] ⇌ Glycylphenylalanine [periplasm]. L GlyPhe transport via diffusion  extracellular to periplasm, no gene assigned.
- L glycinylserine [extracellular space] ⇌ L glycinylserine [periplasm]. L Glycinylserine transport via diffusion  extracellular to periplasm, no gene assigned.
- Guanine [extracellular space] ⇌ Guanine [periplasm]. Guanine transport via diffusion (extracellular to periplasm), encoded by NCJNGA_02374 or NCJNGA_03938.
- 3 Hydroxy 4 acetylthiobutanoic acid [periplasm] ⇌ 3 Hydroxy 4 acetylthiobutanoic acid [extracellular space]. S 3 Hydroxyacetylthio acid transport diffusion C40  extracellularperiplasm, no gene assigned.
- Hexadecanoate (n-C16:0) [extracellular space] → Hexadecanoate (n-C16:0) [periplasm]. Hexadecanoate transport via facilitated irreversible diffusion (extracellular to periplasm), encoded by NCJNGA_00663.
- Hexadecenoate (n-C16:1) [extracellular space] → Hexadecenoate (n-C16:1) [periplasm]. Hexadecenoate transport via facilitated irreversible diffusion (extracellular to periplasm), encoded by NCJNGA_00663.
- L histidinylglycine [extracellular space] ⇌ L histidinylglycine [periplasm]. L Histidinylglycine transport via diffusion  extracellular to periplasm, no gene assigned.
- L histidinylhistidine [extracellular space] ⇌ L histidinylhistidine [periplasm]. L Histidinylhistidine transport via diffusion  extracellular to periplasm, no gene assigned.
- Heptanoate [extracellular space] → Heptanoate [periplasm]. Heptanoate transport via diffusion  extracellular to periplasm, encoded by NCJNGA_00663.
- Isobutyrate [extracellular space] ⇌ Isobutyrate [periplasm]. Isobutyrate transport via diffusion (extracellular to periplasm), encoded by NCJNGA_02374 or NCJNGA_03938.
- Indole 3 acetate [periplasm] ⇌ Indole 3 acetate [extracellular space]. Indole 3 acetate transport  exterior, no gene assigned.
- Inosine [extracellular space] ⇌ Inosine [periplasm]. Inosine transport via diffusion (extracellular to periplasm), no gene assigned.
- L-Cysteate [extracellular space] ⇌ L-Cysteate [periplasm]. L-cysteate transport via ABC system  (extracellular to periplasm), encoded by NCJNGA_02374 or NCJNGA_03938.
- Leucylleucine [extracellular space] ⇌ Leucylleucine [periplasm]. Leucylleucine transport via diffusion  extracellular to periplasm, no gene assigned.
- Linoleic acid (all cis C18:2) n-6 [extracellular space] → Linoleic acid (all cis C18:2) n-6 [periplasm]. Linoleic acid  n C182  transport periplasm, encoded by NCJNGA_00663.
- Maltohexaose [extracellular space] → Maltohexaose [periplasm]. Maltohexaose transport via diffusion (extracellular to periplasm) irreversible, no gene assigned.
- M-Xylene [extracellular space] ⇌ M-Xylene [periplasm]. M xylene  outer membrane porin transport, no gene assigned.
- Nonanoate [extracellular space] → Nonanoate [periplasm]. Nonanoate transport via diffusion  extracellular to periplasm, encoded by NCJNGA_00663.
- Octadecanoate (n-C18:0) [extracellular space] → Octadecanoate (n-C18:0) [periplasm]. Octadecanoate transport via facilitated irreversible diffusion (extracellular to periplasm), encoded by NCJNGA_00663.
- Octadecenoate (n-C18:1) [extracellular space] → Octadecenoate (n-C18:1) [periplasm]. Octadecenoate (n-C18:1) transport via facilitated irreversible diffusion (extracellular to periplasm), encoded by NCJNGA_00663.
- Oxalate [extracellular space] ⇌ Oxalate [periplasm]. Oxalate:Formate antiporter (extracellular to periplasm), encoded by NCJNGA_02374 or NCJNGA_03938.
- Pentanesulfonate [extracellular space] ⇌ Pentanesulfonate [periplasm]. Pentasulfonate transport via diffusion  extracellular to periplasm, no gene assigned.
- 10 Phenyldecanoic acid [extracellular space] → 10 Phenyldecanoic acid [periplasm]. 1  Phenyldecanoic acid transport via diffusion  extracellular to periplasm, encoded by NCJNGA_00663.
- 7 Phenylheptanoic acid [extracellular space] → 7 Phenylheptanoic acid [periplasm]. 7 Phenylheptanoic acid transport via diffusion  extracellular to periplasm, encoded by NCJNGA_00663.
- 6 Phenylhexanoic acid [extracellular space] → 6 Phenylhexanoic acid [periplasm]. 6 Phenylhexanoic transport via diffusion  extracellular to periplasm, encoded by NCJNGA_00663.
- H+ [periplasm] + Protoheme [extracellular space] → H+ [cytosol] + Protoheme [periplasm]. Heme ton dependend transport system  extracellular to periplasm, encoded by NCJNGA_00235 and NCJNGA_00369 and NCJNGA_01095 and NCJNGA_03426.
- 9 Phenylnonanoic acid [extracellular space] → 9 Phenylnonanoic acid [periplasm]. 9 Phenylnonanoic acid transport via diffusion  extracellular to periplasm, encoded by NCJNGA_00663.
- 8 Phenyloctanoic acid [extracellular space] → 8 Phenyloctanoic acid [periplasm]. 8 Phenyloctanoic acid transport via diffusion  extracellular to periplasm, encoded by NCJNGA_00663.
- 5 phenylvaleric acid [extracellular space] → 5 phenylvaleric acid [periplasm]. 5 Phenylvaleric acid transport via diffusion  extracellular to periplasm, encoded by NCJNGA_00663.
- 1-Propanol [extracellular space] ⇌ 1-Propanol [periplasm]. Propanol transport via diffusion (extracellular to periplasm), encoded by NCJNGA_02374 or NCJNGA_03938.
- Pentanoate [extracellular space] ⇌ Pentanoate [periplasm]. Pentanoate transport via diffusion (extracellular to periplasm), encoded by NCJNGA_02374 or NCJNGA_03938.
- Petroselaidic acid [extracellular space] → Petroselaidic acid [periplasm]. 6E  Octadec 6 enoic acid transport via facilitated irreversible diffusion  extracellular to periplasm, encoded by NCJNGA_00663.
- P-methyltoluene [extracellular space] ⇌ P-methyltoluene [periplasm]. P xylene  outer membrane porin transport, no gene assigned.
- (R)-3-Hydroxybutanoate [periplasm] ⇌ (R)-3-Hydroxybutanoate [extracellular space]. R 3 Hydroxy acid transport diffusion C40  extracellular to periplasm, no gene assigned.
- H+ [periplasm] + Salmochelin-S4-Fe-III [extracellular space] → H+ [cytosol] + Salmochelin-S4-Fe-III [periplasm]. Salmochelin S4 Fe III transport via ton system extracellular, encoded by (NCJNGA_00235 and NCJNGA_03426) or (NCJNGA_00235 and NCJNGA_00298 and NCJNGA_03426) or (NCJNGA_00235 and NCJNGA_03426 and NCJNGA_04606) or (NCJNGA_00235 and NCJNGA_00297 and NCJNGA_01654 and NCJNGA_03426) or (NCJNGA_00235 and NCJNGA_00902 and NCJNGA_01654 and NCJNGA_03426) or (NCJNGA_00367 and NCJNGA_01654 and NCJNGA_03217 and NCJNGA_03426).
- H+ [periplasm] + Siroheme [extracellular space] → H+ [cytosol] + Siroheme [periplasm]. Siroheme ton dependend transport system  extracellular to periplasm, encoded by NCJNGA_00235 and NCJNGA_00369 and NCJNGA_01095 and NCJNGA_03426.
- 2 4 6 Trinitrotoluene [extracellular space] → 2 4 6 Trinitrotoluene [periplasm]. Trinitrotoluene transport via diffusion  extracellular to periplasm  irreversible, no gene assigned.
- Toluene [extracellular space] ⇌ Toluene [periplasm]. Toluene  outer membrane porin transport, encoded by NCJNGA_02374 or NCJNGA_03938.
- Tetradecanoate (n-C14:0) [extracellular space] → Tetradecanoate (n-C14:0) [periplasm]. Tetradecanoate transport via facilitated irreversible diffusion (extracellular to periplasm), encoded by NCJNGA_00663.
- Tetradecenoate (n-C14:1) [extracellular space] → Tetradecenoate (n-C14:1) [periplasm]. Tetradecenoate transport via facilitated irreversible diffusion (extracellular to periplasm), encoded by NCJNGA_00663.
- H+ [periplasm] + Tetracycline [periplasm] → H+ [cytosol] + Tetracycline [extracellular space]. Tetracycline transport via TolC system, encoded by (NCJNGA_01727 and NCJNGA_01728 and NCJNGA_01729) or (NCJNGA_03797 and NCJNGA_04186 and NCJNGA_04187) or (NCJNGA_04186 and NCJNGA_04187 and NCJNGA_04188).
- Vaccenic acid [extracellular space] → Vaccenic acid [periplasm]. Vacenic acid  transport via  extracellular to periplasm, encoded by NCJNGA_00663.
- Vanillate [extracellular space] ⇌ Vanillate [periplasm]. Vanillate transport via diffusion  extracellular to periplasm, no gene assigned.
- Novobiocin [extracellular space] ⇌ Novobiocin [periplasm]. Novobiocin transport via diffusion (extracellular to periplasm), spontaneous (no gene).
- H+ [periplasm] + Novobiocin [periplasm] → H+ [cytosol] + Novobiocin [extracellular space]. Novobiocin transport via TolC system, encoded by NCJNGA_03797 and NCJNGA_04186 and NCJNGA_04187.

Genes: NCJNGA_02374, NCJNGA_03938, NCJNGA_00663, NCJNGA_01727, NCJNGA_01728, NCJNGA_01729, NCJNGA_03797, NCJNGA_04186, NCJNGA_04187, NCJNGA_04188, NCJNGA_00235, NCJNGA_00369, NCJNGA_03401, NCJNGA_03426, NCJNGA_01654, NCJNGA_00367, NCJNGA_04871, NCJNGA_00902, NCJNGA_01095, NCJNGA_00298, NCJNGA_04606, NCJNGA_00297, NCJNGA_03217